tRNA processing in an organism or community that the file does not name
Subsystem of bin_022 (David-Lee86/min-com-choc), a genome-scale metabolic model of an organism or community that the file does not name. It holds 10 reactions and 4 genes.

- a tRNA precursor with a short 3' extension => an uncharged tRNA + a nucleoside 5'-monophosphate in the cytosol. RXN0-6484, encoded by (bin_022_contig48_83111_84148_-) or (bin_022_contig16_15597_16241_-).
- a tRNA precursor with a 5' extension and a short 3' extension => a tRNA precursor with a 5' extension + a ribonucleoside 5'-monophosphate in the cytosol. RXN0-6483, encoded by (bin_022_contig48_83111_84148_-) or (bin_022_contig16_15597_16241_-).
- a tRNA precursor with a 5' extension + H2O => an uncharged tRNA + a tRNA fragment in the cytosol. RXN0-6480, encoded by bin_022_contig86_38892_39254_+.
- a tRNA precursor with a 5' extension and a short 3' extension + H2O => a tRNA precursor with a short 3' extension + a tRNA fragment in the cytosol. RNase P, encoded by bin_022_contig86_38892_39254_+.
- a tRNA precursor with a short 3' extension + phosphate => an uncharged tRNA + a ribonucleoside diphosphate in the cytosol. RXN0-6482, no gene assigned.
- a polycistronic tRNA precursor + H2O => a tRNA precursor with a 5' extension and a short 3' extension + a polycistronic tRNA precursor in the cytosol. RXN0-6485, encoded by bin_022_contig31_62538_64007_-.
- a polycistronic tRNA precursor + H2O => a tRNA precursor with a 5' extension and a long 3' trailer + a polycistronic tRNA precursor in the cytosol. RXN0-6478, encoded by bin_022_contig31_62538_64007_-.
- a tRNA precursor with a 5' extension and a long 3' trailer + H2O => a tRNA precursor with a 5' extension and a short 3' extension + a nucleoside 5'-monophosphate in the cytosol. RXN0-6479, no gene assigned.
- a tRNA precursor with a 5' extension and a short 3' extension + phosphate => a tRNA precursor with a 5' extension + a ribonucleoside diphosphate in the cytosol. RXN0-6481, no gene assigned.
- a tRNA precursor with a 5' extension and a long 3' trailer + H2O => a tRNA precursor with a 5' extension + a ribonucleoside 5'-monophosphate in the cytosol. 5'-exoribonuclease (misleading), no gene assigned.